Vitamin B2 metabolism in Staphylococcus aureus M0460
Subsystem of AGORA2 Staphylococcus aureus M0460, a genome-scale metabolic model of Staphylococcus aureus M0460, version 2.01. It holds 14 reactions and 13 genes.

1. 3,4-Dihydroxy-2-butanone-4-phosphate synthase (DB4PS), EC 4.1.99.12
   D-ribulose 5-phosphate(2-) => 3,4-dihydroxy-2-butanone 4-phosphate + Formate + H+  (cytosol)
   Genes: 1224932.3.1198_6.peg

2. riboflavin synthase (RBFSa), EC 2.5.1.9
   4-(1-D-Ribitylamino)-5-aminouracil + 3,4-dihydroxy-2-butanone 4-phosphate => 6,7-Dimethyl-8-(1-D-ribityl)lumazine + 2 H2O + phosphate  (cytosol)
   Genes: 1224932.3.1197_8.peg

3. riboflavin synthase (RBFSb), EC 2.5.1.9
   2 6,7-Dimethyl-8-(1-D-ribityl)lumazine => 4-(1-D-Ribitylamino)-5-aminouracil + Riboflavin  (cytosol)
   Genes: 1224932.3.1199_10.peg

4. Riboflavin Kinase (RBFK), EC 2.7.1.26
   ATP + Riboflavin => ADP + FMN + H+  (cytosol)
   Genes: 1224932.3.705_17_19.peg

5. FMN Adenylyltransferase (FMNAT), EC 2.7.7.2
   ATP + FMN + H+ => FAD + Diphosphate  (cytosol)
   Genes: 1224932.3.705_17_19.peg

6. FMN reductase (FMNRx), EC 1.5.1.29
   FMN + H+ + NADH => Reduced FMN + NAD+  (cytosol)
   Genes: B965_RS16725

7. diaminohydroxyphosphoribosylaminopryrimidine deaminase (25drapp) (DHPPDA2), EC 3.5.4.26
   2,5-Diamino-6-(ribosylamino)-4-(3H)-pyrimidinone 5-phosphate + H2O + H+ => 5-Amino-6-(5-phosphoribosylamino)uracil + Ammonium  (cytosol)
   Genes: 1224932.3.1200_2_5.peg

8. 5-amino-6-(5-phosphoribosylamino)uracil reductase (APRAUR), EC 1.1.1.193
   5-Amino-6-(5-phosphoribosylamino)uracil + H+ + NADPH => 5-Amino-6-(5-phosphoribitylamino)uracil + NADP+  (cytosol)
   Genes: 1224932.3.1200_2_5.peg

9. pyrimidine phosphatase (PMDPHT), EC 3.1.3.-
   5-Amino-6-(5-phosphoribitylamino)uracil + H2O => 4-(1-D-Ribitylamino)-5-aminouracil + phosphate  (cytosol)
   Genes: 1224932.3.402.peg

10. Ferroxidase (FERO), EC 1.16.3.1
   4 Fe2+ + 4 H+ + O2 => 4 Fe3+ + 2 H2O  (cytosol)
   Genes: B965_RS12260

11. GTP cyclohydrolase II (GTPCII), EC 3.5.4.25
   GTP + 3 H2O => 2,5-Diamino-6-hydroxy-4-(5-phosphoribosylamino)-pyrimidine + Formate + 2 H+ + Diphosphate  (cytosol)
   Genes: 1224932.3.1198_6.peg

12. diaminohydroxyphosphoribosylaminopyrimidine deaminase (DHPPDA), EC 3.5.4.26
   2,5-Diamino-6-hydroxy-4-(5-phosphoribosylamino)-pyrimidine + H2O + H+ => 5-Amino-6-(5-phosphoribosylamino)uracil + Ammonium  (cytosol)
   Genes: B965_RS10030 and B965_RS10030

13. GTP diphosphokinase (GTPDPK), EC 2.7.6.5
   ATP + GTP => AMP + Guanosine 3-diphosphate 5-triphosphate + H+  (cytosol)
   Genes: B965_RS09385 or (B965_RS14070 or B965_RS06280)

14. 5-Nucleotidase (dTMP) (NTD5_a), EC 3.1.3.35, 3.1.3.5, 3.1.3.89
   H2O + NMN => phosphate + N-Ribosylnicotinamide  (cytosol)
   Genes: B965_RS15220

Genes: 1224932.3.1200_2_5.peg, 1224932.3.1198_6.peg, B965_RS10030, B965_RS12260, 1224932.3.705_17_19.peg, B965_RS16725, B965_RS09385, B965_RS14070, B965_RS06280, B965_RS15220, 1224932.3.402.peg, 1224932.3.1197_8.peg, 1224932.3.1199_10.peg